Path2Models BMID000000141090: Isoquinoline alkaloid biosynthesis
Organism: Blattabacterium sp. subsp. Blattella germanica (strain Bge)
2 reactions and 2 genes.
The model assigns no subsystems; reactions are grouped by the KEGG pathway of their KEGG reaction, so a group may be only a fragment of its pathway. Arrows are two-way because the pipeline did not curate directions.

reaction | equation | compartment | EC | gene rule | PMID
MNXR32524_i: L-tyrosine:2-oxoglutarate aminotransferase | 2-oxoglutarate + L-tyrosine zwitterion ⇌ 3-(4-hydroxyphenyl)pyruvate + L-glutamate | intracellular | 2.6.1.1, 2.6.1.5, 2.6.1.57, 2.6.1.9 | BLBBGE_355 or BLBBGE_435 | -
MNXR14134_i: L-Tyrosine:oxygen oxidoreductase (deaminating) | H(+) + H2O + dioxygen + L-tyrosine zwitterion ⇌ H(+) + NH4(+) + 3-(4-hydroxyphenyl)pyruvate + hydrogen peroxide | intracellular | 1.4.3.2 | BLBBGE_355 or BLBBGE_435 | -

Genes: BLBBGE_355, BLBBGE_435